One subsystem of SRR9206047.asm1 (Gibbons-Lab/2021_microbiome_course_data), a genome-scale metabolic model of an organism or community that the file does not name: 16 reactions and 21 genes.
The model file names no subsystems; reactions are grouped by the subsystem or pathway that their identifiers have in BiGG, VMH, KEGG or MetaCyc, so a group may be only a fragment of its pathway.

1. Oxoglutarate dehydrogenase (dihydrolipoamide S-succinyltransferase), EC 2.3.1.61
   CoA + S Succinyldihydrolipoamide -> Dihydrolipoamide + Succinyl-CoA  (cytosol)
   Genes: k141_33_29

2. Succinyl-CoA synthetase (ADP-forming), EC 6.2.1.5
   ATP + CoA + Succinate <-> ADP + Phosphate + Succinyl-CoA  (cytosol)
   Genes: k141_123_79 or (k141_74_443 and k141_74_444)

3. FRD, EC 1.3.5.1
   FADH2 + Fumarate -> FAD + Succinate  (cytosol)
   Genes: k141_123_70

4. Fumarate reductase
   Fumarate + Menaquinol 8 -> Menaquinone 8 + Succinate  (cytosol)
   Genes: k141_123_70

5. Fumarate reductase, EC 1.3.99.1
   2-Demethylmenaquinol 8 + Fumarate -> 2-Demethylmenaquinone 8 + Succinate  (cytosol)
   Genes: k141_123_70

6. Fumarase, EC 4.2.1.2
   Fumarate + H2O <-> L-Malate  (cytosol)
   Genes: k141_84_8 or k141_85_103

7. Malate dehydrogenase, EC 1.1.1.299, 1.1.1.37
   L-Malate + NAD+ <-> H+ + NADH + Oxaloacetate  (cytosol)
   Genes: k141_81_43

8. Citrate synthase, EC 2.3.3.1, 2.3.3.16, 2.3.3.3
   Acetyl-CoA + H2O + Oxaloacetate -> Citrate + CoA + H+  (cytosol)
   Genes: k141_176_236

9. Aconitate hydratase, EC 4.2.1.3
   Citrate <-> Isocitrate  (cytosol)
   Genes: k141_176_238 or (k141_28_3 and k141_28_4)

10. Aconitase (half-reaction B, Isocitrate hydro-lyase), EC 4.2.1.3
   Cis-Aconitate + H2O <-> Isocitrate  (cytosol)
   Genes: k141_176_238

11. Isocitrate dehydrogenase (NADP), EC 1.1.1.42
   Isocitrate + NADP+ <-> 2-Oxoglutarate + CO2 + NADPH  (cytosol)
   Genes: k141_176_237

12. 2-Oxogluterate dehydrogenase, EC 1.2.1.52, 1.2.4.2, 1.8.1.4, 2.3.1.61
   2-Oxoglutarate + CoA + NAD+ -> CO2 + NADH + Succinyl-CoA  (cytosol)
   Genes: k141_123_72 or k141_50_31 or (k141_123_72 and k141_33_29) or (k141_33_27 and k141_33_29)

13. MNXR84838
   2-Oxoglutarate + CoA + 2 Oxidized ferredoxin -> CO2 + 2 Reduced ferredoxin + H+ + Succinyl-CoA  (cytosol)
   Genes: k141_151_78 and k141_151_79

14. 2 oxoglutarate decarboxylase, EC 4.1.1.71
   2-Oxoglutarate + H+ -> CO2 + Succinic semialdehyde  (cytosol)
   Genes: k141_159_21 or k141_28_42

15. Aconitase (half-reaction A, Citrate hydro-lyase), EC 4.2.1.3
   Citrate <-> Cis-Aconitate + H2O  (cytosol)
   Genes: k141_176_238

16. Succinate dehydrogenase, EC 1.3.5.1
   FADH2 + Fumarate -> FAD + Succinate  (cytosol)
   Genes: k141_123_70 or k141_27_95

Genes: k141_176_238, k141_28_3, k141_28_4, k141_123_72, k141_50_31, k141_33_29, k141_33_27, k141_176_236, k141_123_70, k141_84_8, k141_85_103, k141_176_237, k141_151_78, k141_151_79, k141_81_43, k141_159_21, k141_28_42, k141_27_95, k141_123_79, k141_74_443, k141_74_444

Subsystem: Citric Acid Cycle